One subsystem of Skeletal Muscle ['T1(81365)'] (ACabbia/tissueModels-distance), a genome-scale metabolic model of an organism or community that the file does not name: 29 reactions and 23 genes (part 2 of 2).
The model file names no subsystems; reactions are grouped by the subsystem or pathway that their identifiers have in BiGG, VMH, KEGG or MetaCyc, so a group may be only a fragment of its pathway.

reaction | equation | compartment | EC | gene rule | PMID
(continued) and HGNC:864) or (HGNC:13527 and HGNC:16832 and HGNC:18264 and HGNC:18266 and HGNC:18303 and HGNC:18481 and HGNC:851 and HGNC:854 and HGNC:855 and HGNC:857 and HGNC:861 and HGNC:862 and HGNC:863) or (HGNC:13527 and HGNC:16832 and HGNC:18264 and HGNC:18266 and HGNC:18303 and HGNC:18481 and HGNC:851 and HGNC:854 and HGNC:855 and HGNC:857 and HGNC:861 and HGNC:863 and HGNC:864) or (HGNC:13527 and HGNC:16832 and HGNC:18264 and HGNC:18266 and HGNC:18303 and HGNC:851 and HGNC:853 and HGNC:855 and HGNC:857 and HGNC:861 and HGNC:862 and HGNC:863 and HGNC:865) or (HGNC:13527 and HGNC:16832 and HGNC:18264 and HGNC:18266 and HGNC:18303 and HGNC:851 and HGNC:853 and HGNC:855 and HGNC:857 and HGNC:861 and HGNC:862 and HGNC:863 and HGNC:866) or (HGNC:13527 and HGNC:16832 and HGNC:18264 and HGNC:18266 and HGNC:18303 and HGNC:851 and HGNC:853 and HGNC:855 and HGNC:857 and HGNC:861 and HGNC:863 and HGNC:864 and HGNC:865) or (HGNC:13527 and HGNC:16832 and HGNC:18264 and HGNC:18266 and HGNC:18303 and HGNC:851 and HGNC:853 and HGNC:855 and HGNC:857 and HGNC:861 and HGNC:863 and HGNC:864 and HGNC:866) or (HGNC:13527 and HGNC:16832 and HGNC:18264 and HGNC:18266 and HGNC:18303 and HGNC:851 and HGNC:854 and HGNC:855 and HGNC:857 and HGNC:861 and HGNC:862 and HGNC:863 and HGNC:865) or (HGNC:13527 and HGNC:16832 and HGNC:18264 and HGNC:18266 and HGNC:18303 and HGNC:851 and HGNC:854 and HGNC:855 and HGNC:857 and HGNC:861 and HGNC:862 and HGNC:863 and HGNC:866) or (HGNC:13527 and HGNC:16832 and HGNC:18264 and HGNC:18266 and HGNC:18303 and HGNC:851 and HGNC:854 and HGNC:855 and HGNC:857 and HGNC:861 and HGNC:863 and HGNC:864 and HGNC:865) or (HGNC:13527 and HGNC:16832 and HGNC:18264 and HGNC:18266 and HGNC:18303 and HGNC:851 and HGNC:854 and HGNC:855 and HGNC:857 and HGNC:861 and HGNC:863 and HGNC:864 and HGNC:866) or (HGNC:13527 and HGNC:16832 and HGNC:18265 and HGNC:18266 and HGNC:18303 and HGNC:18481 and HGNC:851 and HGNC:853 and HGNC:855 and HGNC:856 and HGNC:857 and HGNC:861 and HGNC:863) or (HGNC:13527 and HGNC:16832 and HGNC:18265 and HGNC:18266 and HGNC:18303 and HGNC:18481 and HGNC:851 and HGNC:854 and HGNC:855 and HGNC:856 and HGNC:857 and HGNC:861 and HGNC:863) or (HGNC:13527 and HGNC:16832 and HGNC:18265 and HGNC:18266 and HGNC:18303 and HGNC:851 and HGNC:853 and HGNC:855 and HGNC:856 and HGNC:857 and HGNC:861 and HGNC:863 and HGNC:865) or (HGNC:13527 and HGNC:16832 and HGNC:18265 and HGNC:18266 and HGNC:18303 and HGNC:851 and HGNC:853 and HGNC:855 and HGNC:856 and HGNC:857 and HGNC:861 and HGNC:863 and HGNC:866) or (HGNC:13527 and HGNC:16832 and HGNC:18265 and HGNC:18266 and HGNC:18303 and HGNC:851 and HGNC:854 and HGNC:855 and HGNC:856 and HGNC:857 and HGNC:861 and HGNC:863 and HGNC:865) or (HGNC:13527 and HGNC:16832 and HGNC:18265 and HGNC:18266 and HGNC:18303 and HGNC:851 and HGNC:854 and HGNC:855 and HGNC:856 and HGNC:857 and HGNC:861 and HGNC:863 and HGNC:866) or (HGNC:13527 and HGNC:16832 and HGNC:18266 and HGNC:18303 and HGNC:18481 and HGNC:851 and HGNC:853 and HGNC:855 and HGNC:856 and HGNC:857 and HGNC:861 and HGNC:862 and HGNC:863) or (HGNC:13527 and HGNC:16832 and HGNC:18266 and HGNC:18303 and HGNC:18481 and HGNC:851 and HGNC:853 and HGNC:855 and HGNC:856 and HGNC:857 and HGNC:861 and HGNC:863 and HGNC:864) or (HGNC:13527 and HGNC:16832 and HGNC:18266 and HGNC:18303 and HGNC:18481 and HGNC:851 and HGNC:854 and HGNC:855 and HGNC:856 and HGNC:857 and HGNC:861 and HGNC:862 and HGNC:863) or (HGNC:13527 and HGNC:16832 and HGNC:18266 and HGNC:18303 and HGNC:18481 and HGNC:851 and HGNC:854 and HGNC:855 and HGNC:856 and HGNC:857 and HGNC:861 and HGNC:863 and HGNC:864) or (HGNC:13527 and HGNC:16832 and HGNC:18266 and HGNC:18303 and HGNC:851 and HGNC:853 and HGNC:855 and HGNC:856 and HGNC:857 and HGNC:861 and HGNC:862 and HGNC:863 and HGNC:865) or (HGNC:13527 and HGNC:16832 and HGNC:18266 and HGNC:18303 and HGNC:851 and HGNC:853 and HGNC:855 and HGNC:856 and HGNC:857 and HGNC:861 and HGNC:862 and HGNC:863 and HGNC:866) or (HGNC:13527 and HGNC:16832 and HGNC:18266 and HGNC:18303 and HGNC:851 and HGNC:853 and HGNC:855 and HGNC:856 and HGNC:857 and HGNC:861 and HGNC:863 and HGNC:864 and HGNC:865) or (HGNC:13527 and HGNC:16832 and HGNC:18266 and HGNC:18303 and HGNC:851 and HGNC:853 and HGNC:855 and HGNC:856 and HGNC:857 and HGNC:861 and HGNC:863 and HGNC:864 and HGNC:866) or (HGNC:13527 and HGNC:16832 and HGNC:18266 and HGNC:18303 and HGNC:851 and HGNC:854 and HGNC:855 and HGNC:856 and HGNC:857 and HGNC:861 and HGNC:862 and HGNC:863 and HGNC:865) or (HGNC:13527 and HGNC:16832 and HGNC:18266 and HGNC:18303 and HGNC:851 and HGNC:854 and HGNC:855 and HGNC:856 and HGNC:857 and HGNC:861 and HGNC:862 and HGNC:863 and HGNC:866) or (HGNC:13527 and HGNC:16832 and HGNC:18266 and HGNC:18303 and HGNC:851 and HGNC:854 and HGNC:855 and HGNC:856 and HGNC:857 and HGNC:861 and HGNC:863 and HGNC:864 and HGNC:865) or (HGNC:13527 and HGNC:16832 and HGNC:18266 and HGNC:18303 and HGNC:851 and HGNC:854 and HGNC:855 and HGNC:856 and HGNC:857 and HGNC:861 and HGNC:863 and HGNC:864 and HGNC:866) | -
CoA transport in lysosome via diffusion | coenzyme A(4-) [cytoplasm] ⇌ coenzyme A(4-) [lysosome] | several | - | - | -
dephospho-CoA transport from lysosome via diffusion | 3'-dephospho-CoA(2-) [lysosome] ⇌ 3'-dephospho-CoA(2-) [cytoplasm] | several | - | - | -
L-fucose efflux from lysosome | L-fucose [lysosome] → L-fucose [cytoplasm] | several | - | - | -
galgluside hs intracellular transport | beta-D-galactosyl-(1->4)-beta-D-glucosyl-(1<->1)-N-acylsphingosine [cytoplasm] ⇌ beta-D-galactosyl-(1->4)-beta-D-glucosyl-(1<->1)-N-acylsphingosine [lysosome] | several | - | - | -
galactocerebroside intracellular transport | N-acyl-beta-D-galactosylsphingosine [cytoplasm] ⇌ N-acyl-beta-D-galactosylsphingosine [lysosome] | several | - | - | -
galactose efflux from lysosome | D-galactose [lysosome] → D-galactose [cytoplasm] | several | - | - | -
glucose efflux from lysosome | D-glucopyranose [lysosome] → D-glucopyranose [cytoplasm] | several | - | - | -
glucuronate transport into lysososme | D-glucuronate [cytoplasm] + H+ [cytoplasm] ⇌ D-glucuronate [lysosome] + H+ [lysosome] | several | - | HGNC:10933 | -
H2O transport, lysosomal | H2O [cytoplasm] ⇌ H2O [lysosome] | several | - | - | -
hyaluronan transport, extracellular to lysosome | hyaluronic acid [extracellular space] → hyaluronic acid [lysosome] | several | 3.2.1.35 | - | -
keratan sulfate II (core 2) transport, extracellular to lysosome | keratan sulfate II (core 2-linked) [extracellular space] → keratan sulfate II (core 2-linked) [lysosome] | several | - | - | -
keratan sulfate II (core 4) transport, extracellular to lysosome | keratan sulfate II (core 4-linked) [extracellular space] → keratan sulfate II (core 4-linked) [lysosome] | several | - | - | -
keratan sulfate I transport, extracellular to lysosome | keratan sulfate I [extracellular space] → keratan sulfate I [lysosome] | several | - | - | -
mannose efflux from lysosome | D-mannose [lysosome] → D-mannose [cytoplasm] | several | - | - | -
n2m2nmasn transport, extracellular to lysosome | N-Acetyl-beta-D-glucosaminyl-1,2-alpha-D-mannosyl-1,3-(N-acetyl-beta-D-glucosaminyl-1,2-alpha-D-mannosyl-1,6)-(N-acetyl-beta-D-glucosaminyl-1,4)-beta-D-mannosyl-1,4-N-acetyl-beta-D-glucosaminyl-R [extracellular space] → N-Acetyl-beta-D-glucosaminyl-1,2-alpha-D-mannosyl-1,3-(N-acetyl-beta-D-glucosaminyl-1,2-alpha-D-mannosyl-1,6)-(N-acetyl-beta-D-glucosaminyl-1,4)-beta-D-mannosyl-1,4-N-acetyl-beta-D-glucosaminyl-R [lysosome] | several | - | - | -
fatty acid intracellular transport | fatty acid anion [cytoplasm] ⇌ fatty acid anion [lysosome] | several | - | - | -
s2l2fn2m2masn transport, extracellular to lysosome | PA6 [extracellular space] → PA6 [lysosome] | several | - | - | -
Sulfate transport (lysosome) | sulfate [lysosome] ⇌ sulfate [cytoplasm] | several | - | - | -
sphingosine intracellular transport | sphingosine(1+) [cytoplasm] ⇌ sphingosine(1+) [lysosome] | several | - | - | -
udpacgal intracellular transport | UDP-N-acetyl-D-galactosamine(2-) [cytoplasm] ⇌ UDP-N-acetyl-D-galactosamine(2-) [lysosome] | several | - | - | -
udp intracellular transport | UDP(3-) [cytoplasm] ⇌ UDP(3-) [lysosome] | several | - | - | -
Vesicular transport | linoleate [lysosome] → linoleate [endoplasmic reticulum] | several | - | - | -
Vesicular transport | linoleate [lysosome] ⇌ linoleate [cytoplasm] | several | - | - | -
Facilitated diffusion | phosphate [lysosome] → phosphate [cytoplasm] | several | - | - | -
Vesicular transport | gamma-linolenate [cytoplasm] → gamma-linolenate [lysosome] | several | - | - | -
Vesicular transport | gamma-linolenate [lysosome] → gamma-linolenate [endoplasmic reticulum] | several | - | - | -

Subsystem: Transport, Lysosomal